AGORA2 Enterococcus faecium E0333: Tyrosine metabolism
Organism: Enterococcus faecium E0333
3 reactions and 7 genes.

1. 3-Hydroxy-L-Tyrosine Carboxy-Lyase, EC 4.1.1.28
   L-dopa + proton → Carbon dioxide + Dopamine  (cytosol)
   Genes: 1138884.3.1937.peg or 1138884.3.2005.peg
   MetaNetX MNXR94896

2. L-Tyrosine Carboxy-Lyase, EC 4.1.1.25, 4.1.1.28
   proton + L-tyrosine → Carbon dioxide + Tyramine  (cytosol)
   Genes: 1138884.3.1937.peg or 1138884.3.2005.peg
   KEGG R00736; MetaNetX MNXR104990

3. Tyrosine Transaminase, EC 2.6.1.1, 2.6.1.5, 2.6.1.57, 2.6.1.9
   2-Oxoglutarate + L-tyrosine ⇌ 3-(4-hydroxyphenyl)pyruvate + L-glutamate  (cytosol)
   Genes: 1138884.3.1107_18.peg or 1138884.3.1181_21.peg or 1138884.3.2069_21.peg or 1138884.3.817_21.peg or 1138884.3.972_21.peg
   KEGG R00734; MetaNetX MNXR105000